Reactions with no subsystem in Escherichia coli O83:H1 (strain NRG 857C / AIEC) (part 2 of 6)
Subsystem of Path2Models BMID000000142659, a genome-scale metabolic model of Escherichia coli O83:H1 (strain NRG 857C / AIEC). It holds 884 reactions and 691 genes.

- H2O + cis-aconitate(3-) ⇌ D-threo-isocitrate(3-) in the intracellular. MNXR444_i (EC 4.2.1.3), encoded by MetaCyc_GI9V_123_MONOMER or MetaCyc_GI9V_1337_MONOMER.
- 2 H(+) + L-3-oxoalaninate + NADPH ⇌ NADP(+) + L-serine in the intracellular. L-serine:NADP+ 3-oxidoreductase (EC 1.1.1.276), encoded by MetaCyc_GI9V_1546_MONOMER.
- H(+) + (S)-2-hydroxy-2-ethyl-3-oxobutanoate + NADPH ⇌ (2R,3R)-2,3-dihydroxy-3-methylpentanoate + NADP(+) in the intracellular. MNXR3146_i (EC 1.1.1.86), encoded by MetaCyc_GI9V_3804_MONOMER.
- H(+) + a cis,cis-delta19,31-3-oxo-C50:2-[acp] + NADPH ⇌ a cis,cis-delta19,31-3-hydroxyC50:2-[acp] + NADP(+) in the intracellular. MNXR64091_i (EC 1.1.1.100), encoded by MetaCyc_GI9V_1077_MONOMER.
- H(+) + a cis-delta17-3-oxo-C36:1-[acp] + NADPH ⇌ a cis-delta17-3-hydroxyC36:1-[acp] + NADP(+) in the intracellular. MNXR64086_i (EC 1.1.1.100), encoded by MetaCyc_GI9V_1077_MONOMER.
- H(+) + a cis,cis-delta11,29-3-oxo-C48:2-[acp] + NADPH ⇌ a cis,cis-delta11,29-3-hydroxy C48:2-[acp] + NADP(+) in the intracellular. MNXR64085_i (EC 1.1.1.100), encoded by MetaCyc_GI9V_1077_MONOMER.
- H(+) + a cis-delta5-3-oxo-C24:1-[acp] + NADPH ⇌ a cis-delta5-3-hydroxyC24:1-[acp] + NADP(+) in the intracellular. MNXR64080_i (EC 1.1.1.100), encoded by MetaCyc_GI9V_1077_MONOMER.
- H(+) + a cis,cis-delta17,29-3-oxo-C48:2-[acp] + NADPH ⇌ a cis,cis-delta17,29-3-hydroxyC48:2-[acp] + NADP(+) in the intracellular. MNXR64079_i (EC 1.1.1.100), encoded by MetaCyc_GI9V_1077_MONOMER.
- H(+) + a cis,cis-delta11,23-3-oxo-C42:2-[acp] + NADPH ⇌ a cis,cis-delta11,23-3-hydroxyC42:2-[acp] + NADP(+) in the intracellular. MNXR64075_i (EC 1.1.1.100), encoded by MetaCyc_GI9V_1077_MONOMER.
- H(+) + a cis,cis-delta21,39-3-oxo-C58:2-[acp] + NADPH ⇌ a cis,cis-delta21,39-3-hydroxyC58:2-[acp] + NADP(+) in the intracellular. MNXR64074_i (EC 1.1.1.100), encoded by MetaCyc_GI9V_1077_MONOMER.
- H(+) + a cis,cis-delta9,27-3-oxo-C46:2-[acp] + NADPH ⇌ a cis,cis-delta9,27-3-hydroxyC46:2-[acp] + NADP(+) in the intracellular. MNXR64073_i (EC 1.1.1.100), encoded by MetaCyc_GI9V_1077_MONOMER.
- H(+) + a cis,cis-delta15,27-3-oxo-C46:2-[acp] + NADPH ⇌ a cis,cis-delta15,27-3-hydroxyC46:2-[acp] + NADP(+) in the intracellular. MNXR64065_i (EC 1.1.1.100), encoded by MetaCyc_GI9V_1077_MONOMER.
- NADPH + a 3-oxo-behenoyl-[acp] ⇌ NADP(+) + a (R)-3-hydroxybehenoyl-[acp] in the intracellular. MNXR24442_i (EC 1.1.1.100), encoded by MetaCyc_GI9V_1077_MONOMER.
- H(+) + aldehyde + NADPH ⇌ NADP(+) + a primary alcohol in the intracellular. primary_alcohol:NADP+ oxidoreductase (EC 1.1.1.2, 1.1.1.71), encoded by MetaCyc_GI9V_3024_MONOMER or MetaCyc_GI9V_344_MONOMER or MetaCyc_GI9V_626_MONOMER or MetaCyc_GI9V_1298_MONOMER or MetaCyc_GI9V_1487_MONOMER or MetaCyc_GI9V_3619_MONOMER.
- a primary alcohol + 2 an oxidized cytochrome c550 ⇌ aldehyde + 2 a reduced cytochrome c550 in the intracellular. MNXR37387_i (EC 1.1.2.8), encoded by MetaCyc_GI9V_344_MONOMER or MetaCyc_GI9V_626_MONOMER or MetaCyc_GI9V_1298_MONOMER or MetaCyc_GI9V_1487_MONOMER or MetaCyc_GI9V_3619_MONOMER.
- 2 an oxidized cytochrome cL + a primary alcohol ⇌ 2 a reduced cytochrome cL + aldehyde in the intracellular. MNXR37386_i (EC 1.1.2.7), encoded by MetaCyc_GI9V_344_MONOMER or MetaCyc_GI9V_626_MONOMER or MetaCyc_GI9V_1298_MONOMER or MetaCyc_GI9V_1487_MONOMER or MetaCyc_GI9V_3619_MONOMER.
- a primary alcohol + an oxidized azurin ⇌ aldehyde + a reduced azurin in the intracellular. alcohol:azurin oxidoreductase (EC 1.1.9.1), encoded by MetaCyc_GI9V_344_MONOMER or MetaCyc_GI9V_626_MONOMER or MetaCyc_GI9V_1298_MONOMER or MetaCyc_GI9V_1487_MONOMER or MetaCyc_GI9V_3619_MONOMER.
- H2O + aldehyde + NADP(+) ⇌ 2 H(+) + NADPH + fatty acid anion in the intracellular. aldehyde:NADP+ oxidoreductase (EC 1.2.1.4, 1.2.1.5), encoded by MetaCyc_GI9V_1425_MONOMER or MetaCyc_GI9V_3617_MONOMER.
- H(+) + fatty acid anion + a primary alcohol ⇌ carboxylic ester + H2O in the intracellular. Carboxylic-ester hydrolase (EC 3.1.1.1), encoded by MetaCyc_GI9V_3425_MONOMER.
- H2O + acyl-CoA ⇌ H(+) + CoA + fatty acid anion in the intracellular. Acyl-CoA hydrolase (EC 3.1.2.18, 3.1.2.19, 3.1.2.20), encoded by MetaCyc_GI9V_434_MONOMER.
- H2O + monocarboxylic acid amide ⇌ H(+) + NH4(+) + fatty acid anion in the intracellular. Monocarboxylic acid amide amidohydrolase (EC 3.5.1.4), encoded by MetaCyc_GI9V_578_MONOMER or MetaCyc_GI9V_2820_MONOMER.
- H(+) + fatty acid anion + phosphate ⇌ acyl monophosphate + H2O in the intracellular. Acyl phosphate phosphohydrolase (EC 3.6.1.7), encoded by MetaCyc_GI9V_901_MONOMER.
- diphosphate(3-) + AMP + acyl-CoA ⇌ CoA + ATP + fatty acid anion in the intracellular. Acid:CoA ligase (AMP-forming) (EC 6.2.1.2), encoded by MetaCyc_GI9V_1728_MONOMER.
- H2O + cystathionine ⇌ homocysteine zwitterion + NH4(+) + pyruvate in the intracellular. Cystathionine L-homocysteine-lyase (deaminating) (EC 4.4.1.8), encoded by NRG857_08125 or NRG857_13900 or NRG857_14915.
- NH4(+) + H(+) ⇌ NH4(+) in the intracellular. RXN0-5219, no gene assigned.
- NH4(+) ⇌ NH4(+) + H2O in the intracellular. MNXR23506_i, no gene assigned.
- H(+) + NH4(+) ⇌ NH4(+) in the intracellular. MNXR24226_i, no gene assigned.
- H(+) + H2O + (Z)-2-methyl-ureidoperacrylic acid ⇌ CO(2) + NH4(+) + (Z)-2-hydroxy-3-aminoperacrylic acid in the intracellular. (Z)-2-methylureidoacrylate peracid amidohydrolase (EC 3.5.1.10, 3.5.1.110), encoded by MetaCyc_GI9V_1290_MONOMER.
- H2O + (Z)-2-methyl-ureidoperacrylic acid ⇌ H(+) + (Z)-2-hydroxy-3-aminoperacrylic acid + carbamate in the intracellular. (Z)-2-methylureidoacrylate-peracid amidohydrolase (EC 3.5.1.-, 3.5.1.110), encoded by MetaCyc_GI9V_1290_MONOMER.
- 2 H(+) + formate + a menaquinone ⇌ H(+) + CO(2) + a menaquinol in the intracellular. MNXR52040_i (EC 1.1.5.6), encoded by MetaCyc_GI9V_1481_MONOMER or MetaCyc_GI9V_1484_MONOMER or MetaCyc_GI9V_3950_MONOMER or MetaCyc_GI9V_3952_MONOMER or MetaCyc_GI9V_3953_MONOMER.
- H2O + trimethylamine + a menaquinone ⇌ H(+) + a menaquinol + trimethylamine N-oxide in the intracellular. MNXR52433_i (EC 1.7.2.3), encoded by MetaCyc_GI9V_3583_MONOMER.
- succinate(2-) + a menaquinone ⇌ a menaquinol + fumarate(2-) in the intracellular. MNXR52112_i (EC 1.3.5.4), encoded by MetaCyc_GI9V_4300_MONOMER or MetaCyc_GI9V_4301_MONOMER.
- 2 H(+) + nitrite + H2O + a menaquinone ⇌ 2 H(+) + nitrate + a menaquinol in the intracellular. MNXR52426_i (EC 1.7.5.1), encoded by MetaCyc_GI9V_1277_MONOMER or MetaCyc_GI9V_1280_MONOMER or MetaCyc_GI9V_1475_MONOMER or MetaCyc_GI9V_1476_MONOMER or MetaCyc_GI9V_1477_MONOMER or MetaCyc_GI9V_1478_MONOMER or MetaCyc_GI9V_2262_MONOMER.
- 2 H(+) + H2 + a menaquinone ⇌ 2 H(+) + a menaquinol in the intracellular. MNXR63898_i (EC 1.12.99.6), encoded by MetaCyc_GI9V_905_MONOMER or MetaCyc_GI9V_3012_MONOMER or MetaCyc_GI9V_906_MONOMER or MetaCyc_GI9V_3010_MONOMER or MetaCyc_GI9V_3013_MONOMER.
- a menaquinol + oxaloacetate ⇌ a menaquinone + (S)-malate in the intracellular. MNXR52452_i (EC 1.1.5.4), no gene assigned.
- protoporphyrinogen(2-) + 3 a menaquinone ⇌ 3 a menaquinol + Protoporphyrin in the intracellular. MNXR63934_i (EC 1.3.5.3), encoded by MetaCyc_GI9V_3901_MONOMER.
- H2O + dinitrogen oxide + a menaquinone ⇌ 2 nitric oxide + a menaquinol in the intracellular. MNXR62553_i (EC 1.7.5.2), encoded by MetaCyc_GI9V_2689_MONOMER.
- H(+) + 2 nitrate + NADP(+) ⇌ 2 nitric oxide + 2 dioxygen + NADPH in the intracellular. nitric oxide, NADPH2:oxygen oxidoreductase (EC 1.14.12.17), encoded by MetaCyc_GI9V_2565_MONOMER.
- H2O + nitric oxide + ferricytochrome c ⇌ 2 H(+) + nitrite + a reduced c-type cytochrome in the intracellular. MNXR62051_i (EC 1.7.2.1), no gene assigned.
- (S)-lactate + 2 ferricytochrome c ⇌ 2 a reduced c-type cytochrome + pyruvate in the intracellular. MNXR61999_i (EC 1.1.2.3), encoded by MetaCyc_GI9V_3635_MONOMER.
- 2 H2O + 2 ferricytochrome c ⇌ 2 a reduced c-type cytochrome + hydrogen peroxide in the intracellular. MNXR61915_i (EC 1.11.1.5), encoded by MetaCyc_GI9V_3542_MONOMER.
- H2O + 2 ferricytochrome c + dinitrogen ⇌ 2 H(+) + 2 a reduced c-type cytochrome + dinitrogen oxide in the intracellular. MNXR62554_i (EC 1.7.2.4), no gene assigned.
- H2O + 2 ferricytochrome c + dinitrogen oxide ⇌ 2 H(+) + 2 a reduced c-type cytochrome + 2 nitric oxide in the intracellular. MNXR62050_i (EC 1.7.2.5), encoded by MetaCyc_GI9V_2688_MONOMER or MetaCyc_GI9V_2689_MONOMER.
- 7 H(+) + nitrite + 6 a reduced c-type cytochrome ⇌ NH4(+) + 2 H2O + 6 ferricytochrome c in the intracellular. MNXR61471_i (EC 1.7.2.2), encoded by MetaCyc_GI9V_4152_MONOMER.
- H2O + a D-amino acid + an oxidized electron acceptor ⇌ H(+) + NH4(+) + AH2 + a 2-oxocarboxylate in the intracellular. D-amino-acid:(acceptor) oxidoreductase (deaminating) (EC 1.4.99.1), encoded by MetaCyc_GI9V_1237_MONOMER.
- AH2 + 3-oxocholest-4,24-dien-26-oyl-CoA ⇌ 3-oxocholest-4-en-26-oyl-CoA + an oxidized electron acceptor in the intracellular. MNXR62671_i (EC 1.3.99.-), no gene assigned.
- 2 H(+) + 3-oxocholest-4-en-26-oate + CoA + ATP ⇌ diphosphate(3-) + AMP + 3-oxocholest-4-en-26-oyl-CoA in the intracellular. MNXR62670_i (EC 6.2.1.3), encoded by MetaCyc_GI9V_1827_MONOMER.
- H(+) + ATP + coenzyme gamma-F420-2(4-) ⇌ H(+) + diphosphate(3-) + coenzyme F390 (adenosine) in the intracellular. MNXR55148_i, encoded by MetaCyc_GI9V_1284_MONOMER.
- diphosphate(3-) + AMP + a tRNA 2-thiouridine34 + a [TusE sulfur carrier protein]-L-cysteine ⇌ a tRNA uridine34 + a [TusE sulfur carrier protein]-S-sulfanylcysteine + ATP in the intracellular. MNXR24126_i, encoded by MetaCyc_GI9V_1117_MONOMER.
- H(+) + ATP + salicylate ⇌ diphosphate(3-) + salicylate-adenylate in the intracellular. MNXR21232_i, encoded by MetaCyc_GI9V_2007_MONOMER.
- 2 H(+) + diphosphate(3-) + AMP + glutamyl-queuosine at position 34 of a tRNAAsp ⇌ ATP + L-glutamate + queuosine at position 34 of a tRNAAsp in the intracellular. MNXR63924_i (EC 2.4.1.-), encoded by MetaCyc_GI9V_149_MONOMER.
- dTDP-4-amino-4,6-dideoxy-D-galactose + 2-oxoglutarate ⇌ dTDP-4-dehydro-6-deoxy-alpha-D-glucose + L-glutamate in the intracellular. dTDP-4-amino-4,6-dideoxy-D-galactose:2-oxoglutarate aminotransferase (EC 2.6.1.-, 2.6.1.59), encoded by MetaCyc_GI9V_3820_MONOMER.
- H(+) + 2-oxoglutarate + an aminated amine donor ⇌ L-glutamate + a deaminated amine donor in the intracellular. MNXR62712_i (EC 2.6.1.-), no gene assigned.
- H(+) + an aminated amine donor + vanillin ⇌ vanillylamine + a deaminated amine donor in the intracellular. MNXR63637_i (EC 2.6.1.-), encoded by MetaCyc_GI9V_555_MONOMER or MetaCyc_GI9V_2817_MONOMER.
- 2-oxoglutarate + aromatic amino acid ⇌ L-glutamate + an aromatic oxo-acid in the intracellular. MNXR61606_i (EC 2.6.1.57), encoded by MetaCyc_GI9V_868_MONOMER or MetaCyc_GI9V_4125_MONOMER.
- ATP + an N10-formyl-tetrahydrofolate + L-glutamate ⇌ ADP + an N10-formyl-tetrahydrofolate + phosphate in the intracellular. MNXR37110_i (EC 6.3.2.17), no gene assigned.
- 5,10-methenyl-tetrahydropteroyl-[γ-Glu](n) + H2O ⇌ an N10-formyl-tetrahydrofolate in the intracellular. MNXR22733_i (EC 3.5.4.9), encoded by MetaCyc_GI9V_509_MONOMER.
- a 5,10-methylene-tetrahydrofolate + ATP + L-glutamate ⇌ a 5,10-methylene-tetrahydrofolate + ADP + phosphate in the intracellular. MNXR37935_i (EC 6.3.2.17), no gene assigned.
- ATP + alpha-N-peptidyl-L-glutamate + L-glutamate ⇌ a [protein] α-L-glu-α-L-glu + ADP + phosphate in the intracellular. MNXR38010_i (EC 6.3.2.-), encoded by MetaCyc_GI9V_788_MONOMER.
- a tetrahydrofolate-glutamate + ATP + L-glutamate ⇌ a tetrahydrofolate-glutamate + ADP + phosphate in the intracellular. MNXR37108_i (EC 6.3.2.17), encoded by MetaCyc_GI9V_2369_MONOMER.
- H(+) + 1,4-dihydroxy-2-naphthoate + all-trans-Octaprenyl diphosphate ⇌ diphosphate(3-) + CO(2) + 2-demethylmenaquinol-8 in the intracellular. MNXR55224_i (EC 2.5.1.74), encoded by MetaCyc_GI9V_3987_MONOMER.
- NADH(2-) + CO(2) + D-ribulose 5-phosphate(2-) ⇌ 6-phosphonatooxy-D-gluconate + NAD(+) in the intracellular. MNXR22552_i (EC 1.1.1.-), encoded by MetaCyc_GI9V_2091_MONOMER.
- H2O + 6-phosphonatooxy-D-gluconate ⇌ D-gluconate + phosphate in the intracellular. MNXR24214_i (EC 3.1.3.-), encoded by MetaCyc_GI9V_3749_MONOMER.
- H(+) + NADPH + 5-dehydro-D-gluconate ⇌ D-gluconate + NADP(+) in the intracellular. D-Gluconate:NADP+ 5-oxidoreductase (EC 1.1.1.69), encoded by MetaCyc_GI9V_4417_MONOMER.
- H(+) + a cis,cis-delta19,37-3-oxo-C56:2-[acp] + NADPH ⇌ a cis,cis-delta19,37-3-hydroxy-C56:2-[acp] + NADP(+) in the intracellular. MNXR64059_i (EC 1.1.1.100), encoded by MetaCyc_GI9V_1077_MONOMER.
- H(+) + a cis,cis-delta5,17-3-oxo-C36:2-[acp] + NADPH ⇌ a cis,cis-delta5,17-3-hydroxyC36:2[acp] + NADP(+) in the intracellular. MNXR64058_i (EC 1.1.1.100), encoded by MetaCyc_GI9V_1077_MONOMER.
- H(+) + a cis,cis-delta7,25-3-oxo-C44:2-[acp] + NADPH ⇌ a cis,cis-delta7,25-3-hydroxyC44:2-[acp] + NADP(+) in the intracellular. MNXR64056_i (EC 1.1.1.100), encoded by MetaCyc_GI9V_1077_MONOMER.
- H(+) + a cis-delta7-3-oxo-C26:1-[acp] + NADPH ⇌ a cis-delta7-3-hydroxyC26:1-[acp] + NADP(+) in the intracellular. MNXR64052_i (EC 1.1.1.100), encoded by MetaCyc_GI9V_1077_MONOMER.
- H(+) + a cis-delta15-3-oxo-C34:1-[acp] + NADPH ⇌ a cis-delta15-3-hydroxyC34:1-[acp] + NADP(+) in the intracellular. MNXR64051_i (EC 1.1.1.100), encoded by MetaCyc_GI9V_1077_MONOMER.
- H(+) + a cis-delta21-3-oxo-C40:1-[acp] + NADPH ⇌ a cis-delta21-3-hydroxyC40:1-[acp] + NADP(+) in the intracellular. MNXR64043_i (EC 1.1.1.100), encoded by MetaCyc_GI9V_1077_MONOMER.
- H(+) + a cis,cis-delta7,19-3-oxo-C38:2-[acp] + NADPH ⇌ a cis,cis-delta7,19-3-hydroxyC38:2-[acp] + NADP(+) in the intracellular. MNXR64040_i (EC 1.1.1.100), encoded by MetaCyc_GI9V_1077_MONOMER.
- H(+) + a cis-delta13-3-oxo-C32:1-[acp] + NADPH ⇌ a cis-delta13-3-hydroxyC32:1-[acp] + NADP(+) in the intracellular. MNXR64039_i (EC 1.1.1.100), encoded by MetaCyc_GI9V_1077_MONOMER.
- H(+) + a cis,cis-delta9,21-3-oxo-C40:2-[acp] + NADPH ⇌ a cis,cis-delta9,21-3-hydroxyC40:2-[acp] + NADP(+) in the intracellular. MNXR64037_i (EC 1.1.1.100), encoded by MetaCyc_GI9V_1077_MONOMER.
- H(+) + a cis-delta9-3-oxo-C28:1-[acp] + NADPH ⇌ a cis-delta9-3-hydroxyC28:1-[acp] + NADP(+) in the intracellular. MNXR64035_i (EC 1.1.1.100), encoded by MetaCyc_GI9V_1077_MONOMER.
- H(+) + a cis,cis-delta13,25-3-oxo-C44:2-[acp] + NADPH ⇌ a cis,cis-delta13,25-3-hydroxyC44:2-[acp] + NADP(+) in the intracellular. MNXR64031_i (EC 1.1.1.100), encoded by MetaCyc_GI9V_1077_MONOMER.
- H(+) + a cis,cis-delta5,23-3-oxo-C42:2-[acp] + NADPH ⇌ a cis,cis-delta5,23-3-hydroxyC42:2-[acp] + NADP(+) in the intracellular. MNXR64024_i (EC 1.1.1.100), encoded by MetaCyc_GI9V_1077_MONOMER.
- H(+) + a cis-delta11-3-oxo-C30:1-[acp] + NADPH ⇌ a cis-delta11-3-hydroxyC30:1-[acp] + NADP(+) in the intracellular. MNXR64021_i (EC 1.1.1.100), encoded by MetaCyc_GI9V_1077_MONOMER.
- H(+) + a cis,cis-delta15,33-3-oxo-C52:2-[acp] + NADPH ⇌ a cis,cis-delta15,33-3-hydroxy C52:2-[acp] + NADP(+) in the intracellular. MNXR64017_i (EC 1.1.1.100), encoded by MetaCyc_GI9V_1077_MONOMER.
- H(+) + a cis-delta19-3-oxo-C38:1-[acp] + NADPH ⇌ a cis-delta19-3-hydroxyC38:1-[acp] + NADP(+) in the intracellular. MNXR64012_i (EC 1.1.1.100), encoded by MetaCyc_GI9V_1077_MONOMER.
- H(+) + a cis,cis-delta13,31-3-oxo-C50:2-[acp] + NADPH ⇌ a cis,cis-delta13,31-3-hydroxy C50:2-[acp] + NADP(+) in the intracellular. MNXR64011_i (EC 1.1.1.100), encoded by MetaCyc_GI9V_1077_MONOMER.
- H(+) + a 3-oxo-cis-Δ5-dodecenoyl-[acp] + NADPH ⇌ a 3R-hydroxy cis Δ5-dodecenoyl-[acp] + NADP(+) in the intracellular. MNXR24130_i (EC 1.1.1.100), encoded by MetaCyc_GI9V_1077_MONOMER.
- a trans-Δ3-cis-Δ5-dodecenoyl-[acp] + H2O ⇌ a 3R-hydroxy cis Δ5-dodecenoyl-[acp] in the intracellular. MNXR24131_i (EC 4.2.1.59), no gene assigned.
- H(+) + a 3-oxo-stearoyl-[acp] + NADPH ⇌ a (R)-3-hydroxystearoyl-[acp] + NADP(+) in the intracellular. MNXR23932_i (EC 1.1.1.100), encoded by MetaCyc_GI9V_1077_MONOMER.
- a trans-octadec-2-enoyl-[acp] + H2O ⇌ a (R)-3-hydroxystearoyl-[acp] in the intracellular. MNXR23933_i (EC 4.2.1.59), no gene assigned.
- H(+) + a 3-oxo-cis-vaccenoyl-[acp] + NADPH ⇌ a (R)-3-hydroxy-cis-vaccenoyl-[acp] + NADP(+) in the intracellular. MNXR23892_i (EC 1.1.1.100), encoded by MetaCyc_GI9V_1077_MONOMER.
- a (R)-3-hydroxy-cis-vaccenoyl-[acp] ⇌ a cis-vaccen-2-enoyl-[acp] + H2O in the intracellular. MNXR23893_i (EC 4.2.1.59), no gene assigned.
- H(+) + a cis-vaccen-2-enoyl-[acp] + NADPH ⇌ a cis-vaccenoyl-[acp] + NADP(+) in the intracellular. MNXR23894_i, no gene assigned.
- H(+) + cis-vaccenate + holo-[acyl-carrier protein] ⇌ a cis-vaccenoyl-[acp] + H2O in the intracellular. MNXR37890_i (EC 3.1.2.14), no gene assigned.
- H(+) + a 3-oxo-petroslinoyl-[acp] + NADPH ⇌ a (R)-3-hydroxypetroselinoyl-[acp] + NADP(+) in the intracellular. MNXR23888_i (EC 1.1.1.100), encoded by MetaCyc_GI9V_1077_MONOMER.
- H(+) + NADPH + a 3-oxo-myristoyl-[acp] ⇌ NADP(+) + an (3R)-3-hydroxymyristoyl-[acp] in the intracellular. MNXR23878_i (EC 1.1.1.100), encoded by MetaCyc_GI9V_1077_MONOMER.
- H(+) + UDP-2,3-bis(3-hydroxytetradecanoyl)-D-glucosamine(2-) + holo-[acyl-carrier protein] ⇌ UDP-3-O-[(3R)-3-hydroxytetradecanoyl]-D-glucosamine(1-) + an (3R)-3-hydroxymyristoyl-[acp] in the intracellular. MNXR38093_i (EC 2.3.1.191), encoded by MetaCyc_GI9V_182_MONOMER.
- H2O + a trans tetradec-2-enoyl-[acp] ⇌ an (3R)-3-hydroxymyristoyl-[acp] in the intracellular. MNXR23879_i (EC 4.2.1.59), encoded by MetaCyc_GI9V_183_MONOMER.
- H(+) + NADPH + a 3-oxo-dodecanoyl-[acp] ⇌ a (R)-3-hydroxydodecanoyl-[acp] + NADP(+) in the intracellular. MNXR23874_i (EC 1.1.1.100), encoded by MetaCyc_GI9V_1077_MONOMER.
- H2O + a trans dodec-2-enoyl-[acp] ⇌ a (R)-3-hydroxydodecanoyl-[acp] in the intracellular. MNXR23875_i (EC 4.2.1.59), no gene assigned.
- H(+) + NADPH + a 3-oxo-decanoyl-[acp] ⇌ NADP(+) + an (R)-3-hydroxydecanoyl-[acp] in the intracellular. MNXR23871_i (EC 1.1.1.100), encoded by MetaCyc_GI9V_1077_MONOMER.
- an (R)-3-hydroxydecanoyl-[acp] ⇌ a trans-Δ2-decenoyl-[acp] + H2O in the intracellular. FABAUNSATDEHYDR-RXN, encoded by MetaCyc_GI9V_887_MONOMER.
- H(+) + NADH(2-) + a trans-Δ2-decenoyl-[acp] ⇌ a decanoyl-[acp] + NAD(+) in the intracellular. MNXR23951_i (EC 1.3.1.9), encoded by MetaCyc_GI9V_1350_MONOMER.
- H(+) + a decanoyl-[acp] + malonyl-CoA ⇌ CoA + CO(2) + a 3-oxo-dodecanoyl-[acp] in the intracellular. MNXR63795_i (EC 2.3.1.41), encoded by MetaCyc_GI9V_2377_MONOMER.
- CO(2) + a 3-oxo-dodecanoyl-[acp] + holo-[acyl-carrier protein] ⇌ a decanoyl-[acp] + a malonyl-[acp] in the intracellular. MNXR37883_i (EC 2.3.1.41), encoded by MetaCyc_GI9V_2377_MONOMER.
- a cis,cis-delta5,17-C36:2-[acp] + a malonyl-[acp] ⇌ a cis,cis-delta7,19-3-oxo-C38:2-[acp] + CO(2) + holo-[acyl-carrier protein] in the intracellular. MNXR64088_i (EC 2.3.1.179), encoded by MetaCyc_GI9V_1079_MONOMER.
- a cis,cis-delta17,29-C48:2-[acp] + a malonyl-[acp] ⇌ a cis,cis-delta19,31-3-oxo-C50:2-[acp] + CO(2) + holo-[acyl-carrier protein] in the intracellular. MNXR64087_i (EC 2.3.1.179), encoded by MetaCyc_GI9V_1079_MONOMER.
- a cis,cis-delta11,29-3-oxo-C48:2-[acp] + CO(2) + holo-[acyl-carrier protein] ⇌ a cis,cis-delta9,27-C46:2-[acp] + a malonyl-[acp] in the intracellular. MNXR64082_i (EC 2.3.1.179), encoded by MetaCyc_GI9V_1079_MONOMER.
- a cis,cis-delta3,21-C40:2-[acp] + a malonyl-[acp] ⇌ a cis,cis-delta5,23-3-oxo-C42:2-[acp] + CO(2) + holo-[acyl-carrier protein] in the intracellular. MNXR64081_i (EC 2.3.1.179), encoded by MetaCyc_GI9V_1079_MONOMER.
- a cis,cis-delta15,27-C46:2-[acp] + a malonyl-[acp] ⇌ a cis,cis-delta17,29-3-oxo-C48:2-[acp] + CO(2) + holo-[acyl-carrier protein] in the intracellular. MNXR64076_i (EC 2.3.1.179), encoded by MetaCyc_GI9V_1079_MONOMER.
- a malonyl-[acp] + a cis,cis-delta19-37-C56:2-[acp] ⇌ a cis,cis-delta21,39-3-oxo-C58:2-[acp] + CO(2) + holo-[acyl-carrier protein] in the intracellular. MNXR64071_i (EC 2.3.1.179), encoded by MetaCyc_GI9V_1079_MONOMER.
- a cis,cis-delta11,23-3-oxo-C42:2-[acp] + CO(2) + holo-[acyl-carrier protein] ⇌ a cis,cis-delta9,21-C40:2-[acp] + a malonyl-[acp] in the intracellular. MNXR64070_i (EC 2.3.1.179), encoded by MetaCyc_GI9V_1079_MONOMER.
- a cis,cis-delta7,25-C44:2-[acp] + a malonyl-[acp] ⇌ a cis,cis-delta9,27-3-oxo-C46:2-[acp] + CO(2) + holo-[acyl-carrier protein] in the intracellular. MNXR64069_i (EC 2.3.1.179), encoded by MetaCyc_GI9V_1079_MONOMER.
- a cis,cis-delta13,25-C44:2-[acp] + a malonyl-[acp] ⇌ a cis,cis-delta15,27-3-oxo-C46:2-[acp] + CO(2) + holo-[acyl-carrier protein] in the intracellular. MNXR64060_i (EC 2.3.1.179), encoded by MetaCyc_GI9V_1079_MONOMER.
- a cis,cis-delta17,35-C54:2-[acp] + a malonyl-[acp] ⇌ a cis,cis-delta19,37-3-oxo-C56:2-[acp] + CO(2) + holo-[acyl-carrier protein] in the intracellular. MNXR64055_i (EC 2.3.1.179), encoded by MetaCyc_GI9V_1079_MONOMER.
- a cis,cis-delta5,23-C42:2-[acp] + a malonyl-[acp] ⇌ a cis,cis-delta7,25-3-oxo-C44:2-[acp] + CO(2) + holo-[acyl-carrier protein] in the intracellular. MNXR64048_i (EC 2.3.1.179), encoded by MetaCyc_GI9V_1079_MONOMER.
- a cis,cis-delta11,23-C42:2-[acp] + a malonyl-[acp] ⇌ a cis,cis-delta13,25-3-oxo-C44:2-[acp] + CO(2) + holo-[acyl-carrier protein] in the intracellular. MNXR64046_i (EC 2.3.1.179), encoded by MetaCyc_GI9V_1079_MONOMER.
- a cis,cis-delta3,15-C34:2-[acp] + a malonyl-[acp] ⇌ a cis,cis-delta5,17-3-oxo-C36:2-[acp] + CO(2) + holo-[acyl-carrier protein] in the intracellular. MNXR64030_i (EC 2.3.1.179), encoded by MetaCyc_GI9V_1079_MONOMER.
- a cis,cis-delta7,19-C38:2-[acp] + a malonyl-[acp] ⇌ a cis,cis-delta9,21-3-oxo-C40:2-[acp] + CO(2) + holo-[acyl-carrier protein] in the intracellular. MNXR64023_i (EC 2.3.1.179), encoded by MetaCyc_GI9V_1079_MONOMER.
- a cis,cis-delta13,31-C50:2-[acp] + a malonyl-[acp] ⇌ a cis,cis-delta15,33-3-oxo-C52:2-[acp] + CO(2) + holo-[acyl-carrier protein] in the intracellular. MNXR64016_i (EC 2.3.1.179), encoded by MetaCyc_GI9V_1079_MONOMER.
- a cis,cis-delta11,29-C48:2-[acp] + a malonyl-[acp] ⇌ a cis,cis-delta13,31-3-oxo-C50:2-[acp] + CO(2) + holo-[acyl-carrier protein] in the intracellular. MNXR64010_i (EC 2.3.1.179), encoded by MetaCyc_GI9V_1079_MONOMER.
- a 3-oxo-cis-vaccenoyl-[acp] + CO(2) + holo-[acyl-carrier protein] ⇌ a palmitoleoyl-[acp] + a malonyl-[acp] in the intracellular. MNXR36778_i (EC 2.3.1.179), encoded by MetaCyc_GI9V_1079_MONOMER.
- H(+) + a trans-Δ3-cis-Δ9-hexadecenoyl-[acp] + NADPH ⇌ NADP(+) + a palmitoleoyl-[acp] in the intracellular. MNXR20971_i (EC 1.3.1.10), no gene assigned.
- (KDO)2-(palmitoleoyl)-lipid IVA + holo-[acyl-carrier protein] ⇌ a palmitoleoyl-[acp] + (KDO)2-lipid IVA in the intracellular. MNXR37224_i (EC 2.3.1.-), no gene assigned.
- H2O + a palmitoleoyl-[acp] ⇌ H(+) + holo-[acyl-carrier protein] + palmitoleate in the intracellular. MNXR37888_i (EC 3.1.2.14), no gene assigned.
- a 1,2-diacylglycerol-3-phosphate + holo-[acyl-carrier protein] ⇌ 1-acyl-sn-glycerol 3-phosphate + a 2,3,4-saturated fatty acyl-[acp] in the intracellular. MNXR63931_i (EC 2.3.1.51), encoded by MetaCyc_GI9V_3037_MONOMER.
- a 1,2-diacylglycerol-3-phosphate + holo-[acyl-carrier protein] ⇌ 1-acyl-sn-glycerol 3-phosphate + acyl-[acyl-carrier protein] in the intracellular. acyl-ACP:1-acyl-sn-glycerol-3-phosphate 2-O-acyltransferase (EC 2.3.1.51), no gene assigned.
- sn-glycerol 3-phosphate(2-) + acyl-[acyl-carrier protein] ⇌ 1-acyl-sn-glycerol 3-phosphate + holo-[acyl-carrier protein] in the intracellular. acyl-ACP:sn-glycerol-3-phosphate 1-O-acyltransferase (EC 2.3.1.15), encoded by MetaCyc_GI9V_1074_MONOMER or MetaCyc_GI9V_3085_MONOMER or MetaCyc_GI9V_4114_MONOMER.
- a cis-delta15-C34:1-[acp] + a malonyl-[acp] ⇌ a cis-delta17-3-oxo-C36:1-[acp] + CO(2) + holo-[acyl-carrier protein] in the intracellular. MNXR64084_i (EC 2.3.1.41), encoded by MetaCyc_GI9V_2377_MONOMER.
- a cis-delta13-C32:1-[acp] + a malonyl-[acp] ⇌ a cis-delta15-3-oxo-C34:1-[acp] + CO(2) + holo-[acyl-carrier protein] in the intracellular. MNXR64047_i (EC 2.3.1.41), encoded by MetaCyc_GI9V_2377_MONOMER.
- a cis-delta5-C24:1-[acp] + a malonyl-[acp] ⇌ a cis-delta7-3-oxo-C26:1-[acp] + CO(2) + holo-[acyl-carrier protein] in the intracellular. MNXR64045_i (EC 2.3.1.41), encoded by MetaCyc_GI9V_2377_MONOMER.
- a cis-docos-3-enoyl-[acp] + a malonyl-[acp] ⇌ a cis-delta5-3-oxo-C24:1-[acp] + CO(2) + holo-[acyl-carrier protein] in the intracellular. MNXR64038_i (EC 2.3.1.41), encoded by MetaCyc_GI9V_2377_MONOMER.
- a cis-delta11-C30:1-[acp] + a malonyl-[acp] ⇌ a cis-delta13-3-oxo-C32:1-[acp] + CO(2) + holo-[acyl-carrier protein] in the intracellular. MNXR64034_i (EC 2.3.1.41), encoded by MetaCyc_GI9V_2377_MONOMER.
- a cis-delta7-C26:1-[acp] + a malonyl-[acp] ⇌ a cis-delta9-3-oxo-C28:1-[acp] + CO(2) + holo-[acyl-carrier protein] in the intracellular. MNXR64033_i (EC 2.3.1.41), encoded by MetaCyc_GI9V_2377_MONOMER.
- a cis-delta11-3-oxo-C30:1-[acp] + CO(2) + holo-[acyl-carrier protein] ⇌ a cis-delta9-C28:1-[acp] + a malonyl-[acp] in the intracellular. MNXR64020_i (EC 2.3.1.41), encoded by MetaCyc_GI9V_2377_MONOMER.
- CoA + CO(2) + a 3-oxo-behenoyl-[acp] ⇌ icosanoyl-CoA(4-) + a malonyl-[acp] in the intracellular. MNXR24531_i (EC 2.3.1.41), encoded by MetaCyc_GI9V_2377_MONOMER.
- a cis-delta19-C38:1-[acp] + a malonyl-[acp] ⇌ a cis-delta21-3-oxo-C40:1-[acp] + CO(2) + holo-[acyl-carrier protein] in the intracellular. MNXR64018_i (EC 2.3.1.41), encoded by MetaCyc_GI9V_2377_MONOMER.
- a cis-delta17-C36:1-[acp] + a malonyl-[acp] ⇌ a cis-delta19-3-oxo-C38:1-[acp] + CO(2) + holo-[acyl-carrier protein] in the intracellular. MNXR64009_i (EC 2.3.1.41), encoded by MetaCyc_GI9V_2377_MONOMER.
- CO(2) + a 3-oxo-palmitoyl-[acp] + holo-[acyl-carrier protein] ⇌ a myristoyl-[acp] + a malonyl-[acp] in the intracellular. MNXR37885_i (EC 2.3.1.41), encoded by MetaCyc_GI9V_2377_MONOMER.
- H(+) + NADH(2-) + a trans tetradec-2-enoyl-[acp] ⇌ a myristoyl-[acp] + NAD(+) in the intracellular. MNXR23953_i (EC 1.3.1.9), encoded by MetaCyc_GI9V_1350_MONOMER.
- holo-[acyl-carrier protein] + Kdo2-lipid A(6-) ⇌ (KDO)2-(lauroyl)-lipid IVA + a myristoyl-[acp] in the intracellular. MNXR37201_i (EC 2.3.1.-), encoded by MetaCyc_GI9V_1881_MONOMER.
- (KDO)2-(palmitoleoyl-myristoyl)-lipid A + holo-[acyl-carrier protein] ⇌ a myristoyl-[acp] + (KDO)2-(palmitoleoyl)-lipid IVA in the intracellular. MNXR37202_i (EC 2.3.1.-), encoded by MetaCyc_GI9V_1881_MONOMER.
- H(+) + NADH(2-) + 2-methylacetoacetyl-CoA(4-) ⇌ 2-methyl-3-hydroxybutyryl-CoA + NAD(+) in the intracellular. MNXR61443_i (EC 1.1.1.178), no gene assigned.
- H2O + 2-methylbut-2-enoyl-CoA ⇌ 2-methyl-3-hydroxybutyryl-CoA in the intracellular. MNXR64201_i (EC 4.2.1.17), no gene assigned.
- H(+) + NADH(2-) + 3-dehydrocholate ⇌ cholate + NAD(+) in the intracellular. MNXR21502_i (EC 1.1.1.-), no gene assigned.
- H(+) + 3alpha,7alpha-dihydroxy-12-oxo-5beta-cholanate + NADPH ⇌ cholate + NADP(+) in the intracellular. 3alpha,7alpha,12alpha-trihydroxy-5beta-cholanate:NADP+ 12-oxidoreductase (EC 1.1.1.176), no gene assigned.
- H(+) + NADH(2-) + 3alpha,12alpha-dihydroxy-7-oxo-5beta-cholanate ⇌ cholate + NAD(+) in the intracellular. 3alpha,7alpha,12alpha-Trihydroxy-5beta-cholanate:NAD+ 7-oxidoreductase (EC 1.1.1.159), encoded by MetaCyc_GI9V_1643_MONOMER.
- (S)-malate + NAD(+) ⇌ H(+) + oxaloacetate + NADH(2-) in the intracellular. RXN-13408, encoded by MetaCyc_GI9V_3244_MONOMER.
- H(+) + NADH(2-) + dioxygen + 3-oxocholest-4-en-26-ol ⇌ 3-oxocholest-4-en-26-al + 2 H2O + NAD(+) in the intracellular. MNXR62694_i (EC 1.1.1.-), no gene assigned.
- 4 H(+) + NADH(2-) + 3-oxocholest-4-en-26-oate ⇌ 3-oxocholest-4-en-26-al + H2O + NAD(+) in the intracellular. MNXR62693_i (EC 1.2.1.-), no gene assigned.
- H(+) + NADH(2-) + 3,24-dioxocholest-4-en-26-oyl-CoA ⇌ NAD(+) + 24-hydroxy-3-oxocholest-4-en-26-oyl-CoA in the intracellular. MNXR22320_i (EC 1.1.1.35), no gene assigned.
- H2O + 3-oxocholest-4,24-dien-26-oyl-CoA ⇌ 24-hydroxy-3-oxocholest-4-en-26-oyl-CoA in the intracellular. MNXR22319_i (EC 4.2.1.-), no gene assigned.
- H(+) + NADH(2-) + cholest-5-en-3-one ⇌ cholesterol + NAD(+) in the intracellular. MNXR22309_i (EC 1.1.1.145), no gene assigned.
- cholesterol + dioxygen ⇌ hydrogen peroxide + cholest-5-en-3-one in the intracellular. MNXR11020_i (EC 1.1.3.6), no gene assigned.
- cholest-4-en-3-one ⇌ cholest-5-en-3-one in the intracellular. MNXR22310_i (EC 5.3.3.1), no gene assigned.
- H(+) + NADH(2-) + D-tagaturonate ⇌ D-altronate + NAD(+) in the intracellular. MNXR4977_i (EC 1.1.1.58), encoded by MetaCyc_GI9V_1523_MONOMER.
- H(+) + NADH(2-) + 3-[(3aS,4S,5R,7aS)-5-hydroxy-7a-methyl-1-oxo-octahydro-1H-inden-4-yl]-3-oxopropanoyl-CoA ⇌ NAD(+) + 3-[(3aS,4S,5R,7aS)-5-hydroxy-7a-methyl-1-oxo-octahydro-1H-inden-4-yl]-3-hydroxypropanoyl-CoA in the intracellular. MNXR22345_i (EC 1.1.1.35), no gene assigned.
- H2O + (2E)-3-[(3aS,4S,5R,7aS)-5-hydroxy-7a-methyl-1-oxo-octahydro-1H-inden-4-yl]prop-2-enoyl-CoA ⇌ 3-[(3aS,4S,5R,7aS)-5-hydroxy-7a-methyl-1-oxo-octahydro-1H-inden-4-yl]-3-hydroxypropanoyl-CoA in the intracellular. MNXR22344_i (EC 4.2.1.-), no gene assigned.
- H(+) + NADH(2-) + beta-D-fructofuranose 6-phosphate(2-) ⇌ NAD(+) + D-mannitol 1-phosphate in the intracellular. MNXR37190_i (EC 1.1.1.17), encoded by MetaCyc_GI9V_3626_MONOMER.
- H(+) + NADH(2-) + ketone ⇌ a secondary alcohol + NAD(+) in the intracellular. Secondary_alcohol:NAD+ oxidoreductase (EC 1.1.1.1, 1.1.1.-), encoded by MetaCyc_GI9V_344_MONOMER or MetaCyc_GI9V_626_MONOMER or MetaCyc_GI9V_1298_MONOMER or MetaCyc_GI9V_1487_MONOMER or MetaCyc_GI9V_3619_MONOMER.